One subsystem of Path2Models BMID000000142387, a genome-scale metabolic model of Spirochaeta africana (strain ATCC 700263 / DSM 8902 / Z-7692): 5 reactions and 3 genes.
The model assigns no subsystems; reactions are grouped by the KEGG pathway of their KEGG reaction, so a group may be only a fragment of its pathway. Arrows are two-way because the pipeline did not curate directions.

1. 2-polyprenylphenol,NADPH:oxygen oxidoreductase (6-hydroxylating)
   H2O + NADP(+) + 2-Polyprenyl-6-hydroxyphenol <=> H(+) + dioxygen + 2-Polyprenylphenol + NADPH  (intracellular)
   Genes: Spiaf_1067

2. R04987, EC 1.14.13.-
   3-(all-trans-octaprenyl)benzene-1,2-diol + H2O + NADP(+) <=> H(+) + 2-octaprenylphenol + dioxygen + NADPH  (intracellular)
   Genes: Spiaf_1067

3. all-trans-polyprenyl diphosphate:1,4-dihydroxy-2-naphthoate polyprenyltransferase, EC 2.5.1.74
   1,4-dihydroxy-2-naphthoate + all-trans-Octaprenyl diphosphate <=> diphosphate(3-) + CO(2) + 2-Demethylmenaquinone  (intracellular)
   Genes: Spiaf_1347

4. R06858, EC 2.5.1.-
   1,4-dihydroxy-2-naphthoate + Phytyl diphosphate <=> diphosphate(3-) + CO(2) + demethylphylloquinone  (intracellular)
   Genes: Spiaf_1347

5. L-tyrosine:2-oxoglutarate aminotransferase, EC 2.6.1.1, 2.6.1.5, 2.6.1.57, 2.6.1.9
   2-oxoglutarate + L-tyrosine zwitterion <=> 3-(4-hydroxyphenyl)pyruvate + L-glutamate  (intracellular)
   Genes: Spiaf_0973

Subsystem: Ubiquinone and other terpenoid-quinone biosynthesis